A KEGG organism pathway
Organism: Clostridium perfringens SM101 (Prokaryotes > Bacteria > Clostridia > Clostridium)
Derived from the reference map by orthology, which does not show that the pathway is active here.

[Reactions]
- Hydrogen selenide => Selenophosphoric acid. ATP + Hydrogen selenide + H2O <=> AMP + Selenophosphoric acid + Orthophosphate (R03595, EC 2.7.9.3). Catalysed by selenide, water dikinase: selD (CPR_2086).
- L-Seryl-tRNA(Sec) + Selenophosphoric acid => L-Selenocysteinyl-tRNA(Sec). L-Seryl-tRNA(Sec) + Selenophosphoric acid <=> L-Selenocysteinyl-tRNA(Sec) + Orthophosphate (R08219, EC 2.9.1.1). Catalysed by L-seryl-tRNA(Ser) seleniumtransferase: selA (CPR_2085).
- L-Selenocystathionine => Selenohomocysteine. L-Selenocystathionine + H2O <=> Selenohomocysteine + Ammonia + Pyruvate (R04941, EC 4.4.1.13). Catalysed by cysteine-S-conjugate beta-lyase: metC (CPR_0165).
- Selenohomocysteine => L-Selenomethionine. Selenohomocysteine + 5-Methyltetrahydropteroyltri-L-glutamate <=> L-Selenomethionine + Tetrahydropteroyltri-L-glutamate (R09365, EC 2.1.1.13). Catalysed by 5-methyltetrahydrofolate--homocysteine methyltransferase: CPR_1406.
- L-Selenomethionine => Selenomethionyl-tRNA(Met). ATP + L-Selenomethionine + tRNA(Met) <=> AMP + Diphosphate + Selenomethionyl-tRNA(Met) (R04773, EC 6.1.1.10). Catalysed by methionyl-tRNA synthetase: metG_1 (CPR_2532), metG_2 (CPR_2533).
- Selenite => Hydrogen selenide. Hydrogen selenide + 3 NADP+ + 3 H2O <=> Selenite + 3 NADPH + 5 H+ (R03596, EC 1.8.1.9). Catalysed by thioredoxin reductase (NADPH): CPR_2349, trxB (CPR_2436).
- Methylselenic acid => Methaneselenol. 2 NADPH + 2 H+ + Methylselenic acid <=> 2 NADP+ + 2 H2O + Methaneselenol (R09372, EC 1.8.1.9). Catalysed by thioredoxin reductase (NADPH): CPR_2349, trxB.

This pathway is Selenocompound metabolism - Clostridium perfringens SM101.
KEGG pathway cpr00450
Class: Metabolism > Metabolism of other amino acids
